TK_10_Zielinski_2017_core (PhysiCelldFBA/dfba_sbml_models): R Group Synthesis
Organism: Homo sapiens
5 reactions.
The model file names no subsystems; reactions are grouped by the subsystem or pathway that their identifiers have in BiGG, VMH, KEGG or MetaCyc, so a group may be only a fragment of its pathway.

reaction | equation | compartment | EC | gene rule | PMID
ARTCOAL1: R group coenzyme a ligase | R total Coenzyme A + H2O ⇌ R total + CoA + H+ | cytosol | - | - | -
ARTCOAL2: R group coenzyme a ligase | R total 2 coenzyme A + H2O ⇌ R total 2 position + CoA + H+ | cytosol | - | - | -
ARTPLM1: R group to palmitate conversion | R total Coenzyme A ⇌ Palmitoyl-CoA (n-C16:0CoA) | cytosol | - | - | -
ARTFR11: R group artificial flux | Palmitoyl-CoA (n-C16:0CoA) → R group 1 Coenzyme A homo sapiens | cytosol | - | - | -
ARTPLM2: R group to palmitate conversion | R total 2 coenzyme A ⇌ Palmitoyl-CoA (n-C16:0CoA) | cytosol | - | - | -